Pathway: Fatty acid metabolism - Oryx dammah (scimitar-horned oryx) (part 2 of 2)
KEGG pathway oda01212
Organism: Oryx dammah (scimitar-horned oryx) (Eukaryotes > Animals > Mammals > Artiodactyla)
The steps and any description are KEGG's general ones. This genome's genes are matched to them by orthology.

beta-Oxidation (module M00087, complete in this genome)
Step 24: 3-Oxohexanoyl-CoA <=> Butanoyl-CoA + Acetyl-CoA. Acetyl-CoA + Butanoyl-CoA <=> CoA + 3-Oxohexanoyl-CoA (R01177, EC 2.3.1.16, 2.3.1.9). Catalysed by acetyl-CoA C-acetyltransferase: ACAT2 (120862814), ACAT1 (120876215); acetyl-CoA acyltransferase 2: ACAA2; acetyl-CoA acyltransferase: HADHB; acetyl-CoA acyltransferase 1: ACAA1.
Step 25: Butanoyl-CoA <=> Crotonoyl-CoA. Butanoyl-CoA + FAD <=> FADH2 + Crotonoyl-CoA (R01175, EC 1.3.3.6, 1.3.8.1, 1.3.8.7). Catalysed by acyl-CoA oxidase: ACOX3, ACOX1; butyryl-CoA dehydrogenase: ACADS; acyl-CoA dehydrogenase: 120856983, 120861090; short-chain 2-methylacyl-CoA dehydrogenase: ACADSB.
Step 26: Crotonoyl-CoA <=> (S)-3-Hydroxybutanoyl-CoA. (S)-3-Hydroxybutanoyl-CoA <=> Crotonoyl-CoA + H2O (R03026, EC 4.2.1.17). Catalysed by enoyl-CoA hydratase: ECHS1; enoyl-CoA hydratase / 3-hydroxyacyl-CoA dehydrogenase / 3,2-trans-enoyl-CoA isomerase: EHHADH; enoyl-CoA hydratase / long-chain 3-hydroxyacyl-CoA dehydrogenase: HADHA.
Step 27: (S)-3-Hydroxybutanoyl-CoA <=> Acetoacetyl-CoA. (S)-3-Hydroxybutanoyl-CoA + NAD+ <=> Acetoacetyl-CoA + NADH + H+ (R01975, EC 1.1.1.35). Catalysed by 3-hydroxyacyl-CoA dehydrogenase: HADH, 120862679; enoyl-CoA hydratase / 3-hydroxyacyl-CoA dehydrogenase / 3,2-trans-enoyl-CoA isomerase: EHHADH.
Step 28: Acetoacetyl-CoA <=> Acetyl-CoA. 2 Acetyl-CoA <=> CoA + Acetoacetyl-CoA (R00238, EC 2.3.1.16, 2.3.1.9). Catalysed by acetyl-CoA C-acetyltransferase: ACAT2, ACAT1; acetyl-CoA acyltransferase 2: ACAA2; acetyl-CoA acyltransferase: HADHB; acetyl-CoA acyltransferase 1: ACAA1.

Fatty acid elongation in mitochondria (module M00085, complete in this genome)
Step 1: Acyl-CoA + Acetyl-CoA => 3-Oxoacyl-CoA. Acyl-CoA + Acetyl-CoA <=> CoA + 3-Oxoacyl-CoA (R00391, EC 2.3.1.16). Catalysed by acetyl-CoA acyltransferase 2: ACAA2; acetyl-CoA acyltransferase: HADHB.
Step 2: 3-Oxoacyl-CoA => (3S)-3-Hydroxyacyl-CoA. (3S)-3-Hydroxyacyl-CoA + NAD+ <=> 3-Oxoacyl-CoA + NADH + H+ (R01778, EC 1.1.1.211, 1.1.1.35). Catalysed by 3-hydroxyacyl-CoA dehydrogenase: HADH, 120862679; enoyl-CoA hydratase / long-chain 3-hydroxyacyl-CoA dehydrogenase: HADHA.
Step 3: (3S)-3-Hydroxyacyl-CoA => trans-2,3-Dehydroacyl-CoA. (3S)-3-Hydroxyacyl-CoA <=> trans-2,3-Dehydroacyl-CoA + H2O (R02685, EC 4.2.1.17). Catalysed by enoyl-CoA hydratase: ECHS1; enoyl-CoA hydratase / long-chain 3-hydroxyacyl-CoA dehydrogenase: HADHA.
Step 4: trans-2,3-Dehydroacyl-CoA => Acyl-CoA. Acyl-CoA + NADP+ <=> trans-2,3-Dehydroacyl-CoA + NADPH + H+ (R07162, EC 1.3.1.38). Catalysed by mitochondrial enoyl-[acyl-carrier protein] reductase / trans-2-enoyl-CoA reductase: MECR.
Step 5: From the substrate of step 1: Butanoyl-CoA + Acetyl-CoA <=> 3-Oxohexanoyl-CoA. Reaction R01177 (ACAT2, ACAT1, ACAA2, HADHB, ACAA1), as in step 24 of module M00087.
Step 6: 3-Oxohexanoyl-CoA <=> (S)-Hydroxyhexanoyl-CoA. Reaction R04748 (HADH, 120862679, EHHADH, HADHA), as in step 23 of module M00087.
Step 7: (S)-Hydroxyhexanoyl-CoA <=> trans-Hex-2-enoyl-CoA. Reaction R04749 (ECHS1, EHHADH, HADHA), as in step 22 of module M00087.
Step 8: trans-Hex-2-enoyl-CoA => Hexanoyl-CoA. trans-Hex-2-enoyl-CoA + NADPH + H+ <=> Hexanoyl-CoA + NADP+ (R06985, EC 1.3.1.38). Catalysed by mitochondrial enoyl-[acyl-carrier protein] reductase / trans-2-enoyl-CoA reductase: MECR.
Step 9: Hexanoyl-CoA + Acetyl-CoA <=> 3-Oxooctanoyl-CoA. Reaction R04747 (ACAA2, HADHB, ACAA1), as in step 20 of module M00087.
Step 10: 3-Oxooctanoyl-CoA <=> (S)-3-Hydroxyoctanoyl-CoA. Reaction R04745 (HADH, 120862679, EHHADH, HADHA), as in step 19 of module M00087.
Step 11: (S)-3-Hydroxyoctanoyl-CoA <=> trans-Oct-2-enoyl-CoA. Reaction R04746 (ECHS1, EHHADH, HADHA), as in step 18 of module M00087.
Step 12: trans-Oct-2-enoyl-CoA => Octanoyl-CoA. Octanoyl-CoA + NADP+ <=> trans-Oct-2-enoyl-CoA + NADPH + H+ (R03776, EC 1.3.1.38). Catalysed by mitochondrial enoyl-[acyl-carrier protein] reductase / trans-2-enoyl-CoA reductase: MECR.
Step 13: Octanoyl-CoA + Acetyl-CoA <=> 3-Oxodecanoyl-CoA. Reaction R03778 (ACAA2, HADHB, ACAA1), as in step 16 of module M00087.
Step 14: 3-Oxodecanoyl-CoA <=> (S)-Hydroxydecanoyl-CoA. Reaction R04743 (HADH, 120862679, EHHADH, HADHA), as in step 15 of module M00087.
Step 15: (S)-Hydroxydecanoyl-CoA <=> trans-Dec-2-enoyl-CoA. Reaction R04744 (ECHS1, EHHADH, HADHA), as in step 14 of module M00087.
Step 16: trans-Dec-2-enoyl-CoA => Decanoyl-CoA. Decanoyl-CoA + NADP+ <=> trans-Dec-2-enoyl-CoA + NADPH + H+ (R04753, EC 1.3.1.38). Catalysed by mitochondrial enoyl-[acyl-carrier protein] reductase / trans-2-enoyl-CoA reductase: MECR.
Step 17: Decanoyl-CoA + Acetyl-CoA <=> 3-Oxododecanoyl-CoA. Reaction R04742 (ACAA2, HADHB, ACAA1), as in step 12 of module M00087.
Step 18: 3-Oxododecanoyl-CoA <=> (S)-3-Hydroxydodecanoyl-CoA. Reaction R04741 (HADH, 120862679, EHHADH, HADHA), as in step 11 of module M00087.
Step 19: (S)-3-Hydroxydodecanoyl-CoA <=> 2-trans-Dodecenoyl-CoA. Reaction R04170 (ECHS1, EHHADH, HADHA), as in step 10 of module M00087.
Step 20: 2-trans-Dodecenoyl-CoA => Lauroyl-CoA. Lauroyl-CoA + NADP+ <=> 2-trans-Dodecenoyl-CoA + NADPH + H+ (R03856, EC 1.3.1.38). Catalysed by mitochondrial enoyl-[acyl-carrier protein] reductase / trans-2-enoyl-CoA reductase: MECR.
Step 21: Lauroyl-CoA + Acetyl-CoA <=> 3-Oxotetradecanoyl-CoA. Reaction R03858 (ACAA2, HADHB, ACAA1), as in step 8 of module M00087.
Step 22: 3-Oxotetradecanoyl-CoA <=> (S)-3-Hydroxytetradecanoyl-CoA. Reaction R04739 (HADH, 120862679, EHHADH, HADHA), as in step 7 of module M00087.
Step 23: (S)-3-Hydroxytetradecanoyl-CoA <=> trans-Tetradec-2-enoyl-CoA. Reaction R04740 (ECHS1, EHHADH, HADHA), as in step 6 of module M00087.
Step 24: trans-Tetradec-2-enoyl-CoA => Tetradecanoyl-CoA. Tetradecanoyl-CoA + NADP+ <=> trans-Tetradec-2-enoyl-CoA + NADPH + H+ (R03989, EC 1.3.1.38). Catalysed by mitochondrial enoyl-[acyl-carrier protein] reductase / trans-2-enoyl-CoA reductase: MECR.
Step 25: Tetradecanoyl-CoA + Acetyl-CoA <=> 3-Oxopalmitoyl-CoA. Reaction R03991 (ACAA2, HADHB, ACAA1), as in step 4 of module M00087.
Step 26: 3-Oxopalmitoyl-CoA <=> (S)-3-Hydroxyhexadecanoyl-CoA. Reaction R04737 (HADH, 120862679, EHHADH, HADHA), as in step 3 of module M00087.
Step 27: (S)-3-Hydroxyhexadecanoyl-CoA <=> trans-Hexadec-2-enoyl-CoA. Reaction R04738 (ECHS1, EHHADH, HADHA), as in step 2 of module M00087.
Step 28: trans-Hexadec-2-enoyl-CoA => Palmitoyl-CoA. Palmitoyl-CoA + NADP+ <=> trans-Hexadec-2-enoyl-CoA + NADPH + H+ (R01278, EC 1.3.1.38). Catalysed by mitochondrial enoyl-[acyl-carrier protein] reductase / trans-2-enoyl-CoA reductase: MECR.

beta-Oxidation, peroxisome, VLCFA (module M00861, complete in this genome)
Step 1: (6Z,9Z,12Z,15Z,18Z,21Z)-Tetracosahexaenoyl-CoA => (2E,6Z,9Z,12Z,15Z,18Z,21Z)-Tetracosaheptaenoyl-CoA. (6Z,9Z,12Z,15Z,18Z,21Z)-Tetracosahexaenoyl-CoA + Oxygen <=> (2E,6Z,9Z,12Z,15Z,18Z,21Z)-Tetracosaheptaenoyl-CoA + Hydrogen peroxide (R07934, EC 1.3.3.6). Catalysed by acyl-CoA oxidase: ACOX3, ACOX1.
Step 2: (2E,6Z,9Z,12Z,15Z,18Z,21Z)-Tetracosaheptaenoyl-CoA => (3R,6Z,9Z,12Z,15Z,18Z,21Z)-3-Hydroxytetracosahexaenoyl-CoA. (3R,6Z,9Z,12Z,15Z,18Z,21Z)-3-Hydroxytetracosahexaenoyl-CoA <=> (2E,6Z,9Z,12Z,15Z,18Z,21Z)-Tetracosaheptaenoyl-CoA + H2O (R07935, EC 4.2.1.119). Catalysed by (3R)-3-hydroxyacyl-CoA dehydrogenase / 3a,7a,12a-trihydroxy-5b-cholest-24-enoyl-CoA hydratase / enoyl-CoA hydratase 2: HSD17B4 (120864671).
Step 3: (3R,6Z,9Z,12Z,15Z,18Z,21Z)-3-Hydroxytetracosahexaenoyl-CoA => (6Z,9Z,12Z,15Z,18Z,21Z)-3-Oxotetracosahexaenoyl-CoA. (3R,6Z,9Z,12Z,15Z,18Z,21Z)-3-Hydroxytetracosahexaenoyl-CoA + NAD+ <=> (6Z,9Z,12Z,15Z,18Z,21Z)-3-Oxotetracosahexaenoyl-CoA + NADH + H+ (R07936, EC 1.1.1.-). Catalysed by (3R)-3-hydroxyacyl-CoA dehydrogenase / 3a,7a,12a-trihydroxy-5b-cholest-24-enoyl-CoA hydratase / enoyl-CoA hydratase 2: HSD17B4.
Step 4: (6Z,9Z,12Z,15Z,18Z,21Z)-3-Oxotetracosahexaenoyl-CoA => (4Z,7Z,10Z,13Z,16Z,19Z)-Docosahexaenoyl-CoA. (4Z,7Z,10Z,13Z,16Z,19Z)-Docosahexaenoyl-CoA + Acetyl-CoA <=> CoA + (6Z,9Z,12Z,15Z,18Z,21Z)-3-Oxotetracosahexaenoyl-CoA (R07937, EC 2.3.1.16, 2.3.1.176). Catalysed by acetyl-CoA acyltransferase 1: ACAA1; sterol carrier protein 2: SCP2 (120856133).
Step 5: New starting compound: (6Z,9Z,12Z,15Z,18Z)-Tetracosapentaenoyl-CoA => (2E,6Z,9Z,12Z,15Z,18Z)-Tetracosahexaenoyl-CoA. (6Z,9Z,12Z,15Z,18Z)-Tetracosapentaenoyl-CoA + Oxygen <=> (2E,6Z,9Z,12Z,15Z,18Z)-Tetracosahexaenoyl-CoA + Hydrogen peroxide (R07950, EC 1.3.3.6). Catalysed by acyl-CoA oxidase: ACOX3, ACOX1.
Step 6: (2E,6Z,9Z,12Z,15Z,18Z)-Tetracosahexaenoyl-CoA => (3R,6Z,9Z,12Z,15Z,18Z)-3-Hydroxytetracosapentaenoyl-CoA. (3R,6Z,9Z,12Z,15Z,18Z)-3-Hydroxytetracosapentaenoyl-CoA <=> (2E,6Z,9Z,12Z,15Z,18Z)-Tetracosahexaenoyl-CoA + H2O (R07951, EC 4.2.1.119). Catalysed by (3R)-3-hydroxyacyl-CoA dehydrogenase / 3a,7a,12a-trihydroxy-5b-cholest-24-enoyl-CoA hydratase / enoyl-CoA hydratase 2: HSD17B4.
Step 7: (3R,6Z,9Z,12Z,15Z,18Z)-3-Hydroxytetracosapentaenoyl-CoA => (6Z,9Z,12Z,15Z,18Z)-3-Oxotetracosapentaenoyl-CoA. (3R,6Z,9Z,12Z,15Z,18Z)-3-Hydroxytetracosapentaenoyl-CoA + NAD+ <=> (6Z,9Z,12Z,15Z,18Z)-3-Oxotetracosapentaenoyl-CoA + NADH + H+ (R07952, EC 1.1.1.-). Catalysed by (3R)-3-hydroxyacyl-CoA dehydrogenase / 3a,7a,12a-trihydroxy-5b-cholest-24-enoyl-CoA hydratase / enoyl-CoA hydratase 2: HSD17B4.
Step 8: (6Z,9Z,12Z,15Z,18Z)-3-Oxotetracosapentaenoyl-CoA => (4Z,7Z,10Z,13Z,16Z)-Docosapentaenoyl-CoA. (4Z,7Z,10Z,13Z,16Z)-Docosapentaenoyl-CoA + Acetyl-CoA <=> CoA + (6Z,9Z,12Z,15Z,18Z)-3-Oxotetracosapentaenoyl-CoA (R07953, EC 2.3.1.16, 2.3.1.176). Catalysed by acetyl-CoA acyltransferase 1: ACAA1; sterol carrier protein 2: SCP2.

Fatty acid biosynthesis, initiation (module M00082, complete in this genome)
Step 1: Acetyl-CoA => Malonyl-CoA. ATP + Acetyl-CoA + HCO3- <=> ADP + Orthophosphate + Malonyl-CoA (R00742, EC 6.4.1.2). Catalysed by acetyl-CoA carboxylase / biotin carboxylase 1: ACACA (120866406).
Step 2: Malonyl-CoA => Malonyl-[acyl-carrier protein]. Malonyl-CoA + Acyl-carrier protein <=> CoA + Malonyl-[acyl-carrier protein] (R01626, EC 2.3.1.39, 2.3.1.85). Catalysed by [acyl-carrier-protein] S-malonyltransferase: MCAT (120857559); fatty acid synthase, animal type: FASN.
Step 3: From the substrate of step 1: Acetyl-CoA => Acetyl-[acyl-carrier protein]. Acetyl-CoA + Acyl-carrier protein <=> CoA + Acetyl-[acyl-carrier protein] (R01624, EC 2.3.1.85). Catalysed by fatty acid synthase, animal type: FASN.
Step 4: Acetyl-[acyl-carrier protein] + Malonyl-[acyl-carrier protein] => Acetoacetyl-[acp]. Reaction R04355 (FASN, OXSM), as in step 1 of module M00083.

Further reactions
Hexadecanoic acid => Palmitoyl-CoA. ATP + Hexadecanoic acid + CoA <=> AMP + Palmitoyl-CoA + Diphosphate (R01280, EC 6.2.1.3). Catalysed by long-chain-fatty-acid---CoA ligase: ACSL3 (120854467), ACSL6 (120864732), ACSL1 (120865725), ACSL5 (120873899), ACSL4 (120881386); long-chain-fatty-acid---CoA ligase: ACSBG2 (120864877), ACSBG1 (120875508).
Hexadecanoyl-[acp] => Hexadecanoic acid. Hexadecanoyl-[acp] + H2O <=> Acyl-carrier protein + Hexadecanoic acid (R01706, EC 2.3.1.85). Catalysed by fatty acid synthase, animal type: FASN.
Hexadecanoyl-[acp] => 3-Oxostearoyl-[acp]. Hexadecanoyl-[acp] + Malonyl-[acyl-carrier protein] <=> 3-Oxostearoyl-[acp] + Acyl-carrier protein + CO2 (R07762, EC 2.3.1.179, 2.3.1.199). Catalysed by 3-oxoacyl-[acyl-carrier-protein] synthase II: OXSM; elongation of very long chain fatty acids protein 6: ELOVL6 (120861721).
Palmitoyl-CoA => Hexadecanoic acid. Palmitoyl-CoA + H2O <=> CoA + Hexadecanoic acid (R01274, EC 3.1.2.22). Catalysed by palmitoyl-protein thioesterase: PPT1 (120856363), PPT2 (120870590).
Palmitoyl-CoA => 3-Oxostearoyl-CoA. Malonyl-CoA + Palmitoyl-CoA <=> 3-Oxostearoyl-CoA + CoA + CO2 (R07758, EC 2.3.1.199). Catalysed by elongation of very long chain fatty acids protein 6: ELOVL6.
3-Oxostearoyl-CoA => 3-Hydroxyoctadecanoyl-CoA. 3-Oxostearoyl-CoA + NADPH + H+ <=> 3-Hydroxyoctadecanoyl-CoA + NADP+ (R07759, EC 1.1.1.330). Catalysed by 17beta-estradiol 17-dehydrogenase / very-long-chain 3-oxoacyl-CoA reductase: 120872318, HSD17B12 (120876903).
3-Hydroxyoctadecanoyl-CoA => (2E)-Octadecenoyl-CoA. 3-Hydroxyoctadecanoyl-CoA <=> (2E)-Octadecenoyl-CoA + H2O (R07760, EC 4.2.1.134). Catalysed by very-long-chain (3R)-3-hydroxyacyl-CoA dehydratase: HACD3 (120852539), HACD4 (120862269), HACD1 (120869041), HACD2 (120870695).
(2E)-Octadecenoyl-CoA => Stearoyl-CoA. (2E)-Octadecenoyl-CoA + NADPH + H+ <=> Stearoyl-CoA + NADP+ (R07761, EC 1.3.1.93). Catalysed by very-long-chain enoyl-CoA reductase: TECR (120864104).
Links Stearoyl-CoA and Oleoyl-CoA. Stearoyl-CoA + 2 Ferrocytochrome b5 + Oxygen + 2 H+ <=> Oleoyl-CoA + 2 Ferricytochrome b5 + 2 H2O (R02222, EC 1.14.19.1). Catalysed by stearoyl-CoA desaturase (Delta-9 desaturase): SCD5 (120861510), SCD (120873536).
Linoleoyl-CoA => gamma-Linolenoyl-CoA. Linoleoyl-CoA + 2 Ferrocytochrome b5 + Oxygen + 2 H+ <=> gamma-Linolenoyl-CoA + 2 Ferricytochrome b5 + 2 H2O (R03814, EC 1.14.19.3). Catalysed by acyl-CoA 6-desaturase (Delta-6 desaturase): FADS2 (120874547).
(9Z,12Z,15Z)-Octadecatrienoyl-CoA => (6Z,9Z,12Z,15Z)-Octadecatetraenoyl-CoA. (9Z,12Z,15Z)-Octadecatrienoyl-CoA + 2 Ferrocytochrome b5 + Oxygen + 2 H+ <=> (6Z,9Z,12Z,15Z)-Octadecatetraenoyl-CoA + 2 Ferricytochrome b5 + 2 H2O (R07933, EC 1.14.19.3). Catalysed by acyl-CoA 6-desaturase (Delta-6 desaturase): FADS2.
Oleoyl-CoA => (6Z,9Z)-Octadecadienoyl-CoA. Oleoyl-CoA + 2 Ferrocytochrome b5 + Oxygen + 2 H+ <=> (6Z,9Z)-Octadecadienoyl-CoA + 2 Ferricytochrome b5 + 2 H2O (R12167, EC 1.14.19.3). Catalysed by acyl-CoA 6-desaturase (Delta-6 desaturase): FADS2.
L-Palmitoylcarnitine => Palmitoyl-CoA. Palmitoyl-CoA + L-Carnitine <=> CoA + L-Palmitoylcarnitine (R01923, EC 2.3.1.21). Catalysed by carnitine O-palmitoyltransferase 1, liver isoform: CPT1A (120874135); carnitine O-palmitoyltransferase 2: CPT2 (120856131); carnitine O-palmitoyltransferase 1, muscle isoform: CPT1B (120857792); carnitine O-palmitoyltransferase 1, brain isoform: CPT1C (120872120).
(9Z,12Z,15Z,18Z,21Z)-Tetracosapentaenoyl-CoA => (6Z,9Z,12Z,15Z,18Z,21Z)-Tetracosahexaenoyl-CoA. (9Z,12Z,15Z,18Z,21Z)-Tetracosapentaenoyl-CoA + 2 Ferrocytochrome b5 + Oxygen + 2 H+ <=> (6Z,9Z,12Z,15Z,18Z,21Z)-Tetracosahexaenoyl-CoA + 2 Ferricytochrome b5 + 2 H2O (R11110, EC 1.14.19.3). Catalysed by acyl-CoA 6-desaturase (Delta-6 desaturase): FADS2.
(9Z,12Z,15Z,18Z)-Tetracosatetraenoyl-CoA => (6Z,9Z,12Z,15Z,18Z)-Tetracosapentaenoyl-CoA. (9Z,12Z,15Z,18Z)-Tetracosatetraenoyl-CoA + 2 Ferrocytochrome b5 + Oxygen + 2 H+ <=> (6Z,9Z,12Z,15Z,18Z)-Tetracosapentaenoyl-CoA + 2 Ferricytochrome b5 + 2 H2O (R11111, EC 1.14.19.3). Catalysed by acyl-CoA 6-desaturase (Delta-6 desaturase): FADS2.
Icosenoyl-CoA => (8Z,11Z)-Icosadienoyl-CoA. Icosenoyl-CoA + 2 Ferrocytochrome b5 + Oxygen + 2 H+ <=> (8Z,11Z)-Icosadienoyl-CoA + 2 Ferricytochrome b5 + 2 H2O (R12168, EC 1.14.19.3). Catalysed by acyl-CoA 6-desaturase (Delta-6 desaturase): FADS2.
(8Z,11Z)-Icosadienoyl-CoA => (5Z,8Z,11Z)-Icosatrienoyl-CoA. (8Z,11Z)-Icosadienoyl-CoA + 2 Ferrocytochrome b5 + Oxygen + 2 H+ <=> (5Z,8Z,11Z)-Icosatrienoyl-CoA + 2 Ferricytochrome b5 + 2 H2O (R12169, EC 1.14.19.44). Catalysed by acyl-CoA (8-3)-desaturase (Delta-5 desaturase): FADS1 (120874548).
(11Z,14Z,17Z)-Icosatrienoyl-CoA => (8Z,11Z,14Z,17Z)-Icosatetraenoyl-CoA. (11Z,14Z,17Z)-Icosatrienoyl-CoA + 2 Ferrocytochrome b5 + Oxygen + 2 H+ <=> (8Z,11Z,14Z,17Z)-Icosatetraenoyl-CoA + 2 Ferricytochrome b5 + 2 H2O (R12170, EC 1.14.19.3). Catalysed by acyl-CoA 6-desaturase (Delta-6 desaturase): FADS2.
(8Z,11Z,14Z,17Z)-Icosatetraenoyl-CoA => (5Z,8Z,11Z,14Z,17Z)-Icosapentaenoyl-CoA. (8Z,11Z,14Z,17Z)-Icosatetraenoyl-CoA + 2 Ferrocytochrome b5 + Oxygen + 2 H+ <=> (5Z,8Z,11Z,14Z,17Z)-Icosapentaenoyl-CoA + 2 Ferricytochrome b5 + 2 H2O (R11060, EC 1.14.19.44). Catalysed by acyl-CoA (8-3)-desaturase (Delta-5 desaturase): FADS1.
(11Z,14Z)-Icosadienoyl-CoA => 8,11,14-Eicosatrienoyl-CoA. (11Z,14Z)-Icosadienoyl-CoA + 2 Ferrocytochrome b5 + Oxygen + 2 H+ <=> 8,11,14-Eicosatrienoyl-CoA + 2 Ferricytochrome b5 + 2 H2O (R12171, EC 1.14.19.3). Catalysed by acyl-CoA 6-desaturase (Delta-6 desaturase): FADS2.
8,11,14-Eicosatrienoyl-CoA => Arachidonyl-CoA. 8,11,14-Eicosatrienoyl-CoA + 2 Ferrocytochrome b5 + Oxygen + 2 H+ <=> Arachidonyl-CoA + 2 Ferricytochrome b5 + 2 H2O (R11059, EC 1.14.19.44). Catalysed by acyl-CoA (8-3)-desaturase (Delta-5 desaturase): FADS1.
Malonate => Malonyl-CoA. ATP + Malonate + CoA <=> AMP + Diphosphate + Malonyl-CoA (R12300, EC 6.2.1.76, 6.2.1.-). Catalysed by malonyl-CoA/methylmalonyl-CoA synthetase: ACSF3 (120872950).

Other genes on the map
ELOVL2 (120869909): elongation of very long chain fatty acids protein 2 [K10205; EC 2.3.1.199]
ELOVL5 (120870010): elongation of very long chain fatty acids protein 5 [K10244; EC 2.3.1.199]
ELOVL1 (120856284): elongation of very long chain fatty acids protein 1 [K10247; EC 2.3.1.199]
ELOVL3 (120873564): elongation of very long chain fatty acids protein 3 [K10248; EC 2.3.1.199]
120857778: elongation of very long chain fatty acids protein 4-like [K10249; EC 2.3.1.199]
ELOVL4 (120862914): elongation of very long chain fatty acids protein 4 [K10249; EC 2.3.1.199]
ELOVL7 (120879549): elongation of very long chain fatty acids protein 7 [K10250; EC 2.3.1.199]
HSD17B8 (120869852): estradiol 17-beta-dehydrogenase 8 isoform X1 [K13370; EC 1.1.1.62, 1.1.1.239]

Modules complete in this genome
beta-Oxidation, acyl-CoA synthesis (M00086)
Fatty acid elongation in endoplasmic reticulum (M00415)
Fatty acid biosynthesis, initiation (M00082)
Fatty acid biosynthesis, elongation (M00083)
Fatty acid elongation in mitochondria (M00085)
beta-Oxidation (M00087)
beta-Oxidation, peroxisome, VLCFA (M00861)
Fatty acid biosynthesis in mitochondria, animals (M00873)
